Organism: Saccharomyces cerevisiae
Category: Metabolite Pathway / Metabolic

Steps
1. Hydrogen Ion + Glycerone phosphate + NADPH => NADP + Glycerol 3-phosphate
2. (2E)-Hexadecenoyl-CoA + Glycerol 3-phosphate => Coenzyme A + 1-palmitoylglycerol 3-phosphate; catalyst: Glycerol-3-phosphate O-acyltransferase (GPT2, SCT1)
3. Palmityl-CoA + 1-palmitoylglycerol 3-phosphate => Coenzyme A + PA(14:1(11Z)/14:1(11Z)); catalyst: oleoyl-CoA: lysophosphatidate acyltransferase (LOA1, ALE1, TGL4, SLC1, TGL5)
4. Transport: PA(14:1(11Z)/14:1(11Z)) [Mitochondrial Outer Membrane] => PA(14:1(11Z)/14:1(11Z)) [Inner Membrane]; transporter: Ups1/Mdm35p heterodimer (UPS1, MDM35)
5. Transport: PA(14:1(11Z)/14:1(11Z)) [Endoplasmic Reticulum] => PA(14:1(11Z)/14:1(11Z)) [Mitochondrial Outer Membrane]; transporter: ERMES COMPLEX (MMM1, MDM12, MDM10, MDM34)
6. Cytidine triphosphate + PA(14:1(11Z)/14:1(11Z)) + Hydrogen Ion => Pyrophosphate + CDP-DG(14:1(11Z)/14:1(11Z)); catalyst: Phosphatidate cytidylyltransferase (CDS1, TAM41); EC 2.7.7.41
7. CDP-DG(14:1(11Z)/14:1(11Z)) + Glycerol 3-phosphate => Cytidine monophosphate + PGP(16:0/16:0) + Hydrogen Ion; catalyst: CDP-diacylglycerol--glycerol-3-phosphate 3-phosphatidyltransferase (PGS1); EC 2.7.8.5
8. Water + PGP(16:0/16:0) => PG(16:0/16:0) + Phosphate; catalyst: Phosphatidylglycerophosphatase GEP4, mitochondrial (GEP4); EC 3.1.3.27
9. PG(16:0/16:0) + CDP-DG(16:1(9Z)/18:1(11Z)) => Cytidine monophosphate + CL(14:1(11Z)/14:1(11Z)/16:1(9Z)/18:1(11Z)) + Hydrogen Ion; catalyst: Cardiolipin synthase (CMP-forming) (CRD1); EC 2.7.8.41
10. CL(14:1(11Z)/14:1(11Z)/16:1(9Z)/18:1(11Z)) => CL(14:1(11Z)/14:1(11Z)/16:1(9Z)/18:1(11Z)) (the change is not specified)
11. CL(14:1(11Z)/14:1(11Z)/16:1(9Z)/18:1(11Z)) => 1-MLCL(0:0/16:0/16:0/16:0); catalyst: lipase Cldp1 (CENPK1137D_3078)
12. 1-MLCL(0:0/16:0/16:0/16:0) => 2-MLCL(16:0/16:0/16:0/0:0)
13. 2-MLCL(16:0/16:0/16:0/0:0) => 2-MLCL(16:0/16:0/16:0/0:0) (the change is not specified)
14. 2-MLCL(16:0/16:0/16:0/0:0) => CL(14:1(11Z)/14:1(11Z)/16:1(9Z)/18:1(11Z)); catalyst: transacylase Taz1p (CENPK1137D_1833)

Proteins
Glycerol-3-phosphate O-acyltransferase 2 (GPT2, P36148); Glycerol-3-phosphate O-acyltransferase 1 (SCT1, P32784); acyl-CoA:lyso-phospholipid acyltransferase (ALE1, Q08548); Probable 1-acyl-sn-glycerol-3-phosphate acyltransferase (SLC1, P33333); Lipase 4 (TGL4, P36165); Lysophosphatidic acid:oleoyl-CoA acyltransferase 1 (LOA1, Q06508); Lipase 5 (TGL5, Q12043); CDP-diacylglycerol--glycerol-3-phosphate 3-phosphatidyltransferase (PGS1, P25578); Phosphatidate cytidylyltransferase, mitochondrial (TAM41, P53230); Phosphatidylglycerophosphatase GEP4, mitochondrial (GEP4, P38812); Protein UPS1, mitochondrial (UPS1, Q05776); Mitochondrial distribution and morphology protein 34 (MDM34, P53083); Phosphatidate cytidylyltransferase (CDS1, P38221); Mitochondrial distribution and morphology protein 35 (MDM35, O60200); Maintenance of mitochondrial morphology protein 1 (MMM1, P41800); Mitochondrial distribution and morphology protein 10 (MDM10, P18409); Mitochondrial distribution and morphology protein 12 (MDM12, Q92328); Cardiolipin synthase (CMP-forming) (CRD1, Q07560); lipase Cldp1 (CENPK1137D_3078, N1P9W4); transacylase Taz1p (CENPK1137D_1833, N1NWI7)

Metabolites
(2E)-Hexadecenoyl-CoA; 1-MLCL(0:0/16:0/16:0/16:0); 1-palmitoylglycerol 3-phosphate; 2-MLCL(16:0/16:0/16:0/0:0); CDP-DG(14:1(11Z)/14:1(11Z)); CDP-DG(16:1(9Z)/18:1(11Z)); CL(14:1(11Z)/14:1(11Z)/16:1(9Z)/18:1(11Z)); Coenzyme A; Cytidine monophosphate; Cytidine triphosphate; Glycerol 3-phosphate; Glycerone phosphate; Hydrogen Ion; NADP; NADPH; PA(14:1(11Z)/14:1(11Z)); PG(16:0/16:0); PGP(16:0/16:0); Palmityl-CoA; Phosphate; Pyrophosphate; Water

Description
The biosynthesis of cardiolipin (CL) begins in the endoplasmic reticulum. Glycerone phosphate interacts with an NADPH resulting in the release of NADP and glycerol 3-phosphate. Glycerol 3-phosphate reacts with glycerol-3-phosphate O-acyltransferase resulting in the release of 1-acyl-sn-glycerol 3-phosphate (lysophosphatidic acid or LysoPA). The resulting compound reacts with an acyl-CoA via lysophosphatidate acyltransferase, resulting in the release of a phosphatidic acid (PA or 1,2-diacyl-sn-glycerol 3-phosphate). Phosphatidic acid is transported to the mitochondrial outer membrane. Once in, it gets transported into the mitochondrial inner membrane. The phosphatidic acid reacts with cytidine triphosphate through a phosphatidate cytidyltransferase resulting in the release of a CDP-diacylglycerol (CDP-DG). The resulting compound reacts with a glycerol 3-phosphate through a CDP-diacylglycerol-glycerol-3-phosphate 3-phosphatidyltransferase resulting in the release of cytidine monophosphate and phosphatidylglycerophosphate (PGP). PGP reacts with phosphatidylglycerophosphatase GEP4 resulting in the release of phosphatidylglycerol (PG). PG reacts with a CDP-DG through a cardiolipin synthase resulting in the release of CL and cytidine monophosphate. Cardiolipin remodelling begins with the removal of an acyl chain to form 1-monolysocardiolipin (1-MLCL) via the lipase Cld1p. This is followed by the enzyme Taz1p transferring an acyl chain from a phospholipid (e.g. phosphatidylcholine) to reform cardiolipin.

References
PMID 8196651, PMID 7961476, PMID 15210723, PMID 7476212, PMID 8789261, PMID 9169874, PMID 11544256, PMID 8196765, PMID 24374639, PMID 7608137, PMID 1332308, PMID 8972579, PMID 8203164

Pathway: Cardiolipin Biosynthesis CL(14:1(11Z)/14:1(11Z)/16:1(9Z)/18:1(11Z)) (SMP0008569, PW009427)